Central Metabolism in an organism or community that the file does not name
Subsystem of W292_S349.asm1 (Gibbons-Lab/2023_cdiff_venturelli), a genome-scale metabolic model of an organism or community that the file does not name. It holds 4 reactions and 2 genes.
The model file names no subsystems; reactions are grouped by the subsystem or pathway that their identifiers have in BiGG, VMH, KEGG or MetaCyc, so a group may be only a fragment of its pathway.

1. Oxidative decarboxylation of acetolacate chemical (ALOX)
   (S)-2-Acetolactate + H+ + 0.5 O2 => CO2 + Diacetyl + H2O  (cytosol)

2. Isobutyryl-CoA mutase (IBTMr), EC 5.4.99.13
   Butanoyl-CoA <=> Isobutyryl-CoA  (cytosol)

3. Pyruvate,phosphate dikinase. (PPDK), EC 2.7.9.1
   ATP + Phosphate + Pyruvate => AMP + H+ + Phosphoenolpyruvate + Diphosphate  (cytosol)
   Genes: W292_S349_k141_63_207 or W292_S349_k141_67_316

4. Vinylacetyl-CoA Delta-isomerase (VACOAI), EC 5.3.3.3
   Vinylacetyl-CoA <=> Crotonoyl-CoA  (cytosol)